One subsystem of Model Exported from COBRA Toolbox (hongzhonglu/yeast_GEM_multi_omics_analysis), a genome-scale metabolic model of Saccharomyces cerevisiae S288C: 18 reactions and 13 genes.

1. acyl-CoA:sterol acyltransferase (oleoyl-CoA:ergosterol), ER membrane
   oleoyl-CoA + ergosterol -> coenzyme A + ergosteryl oleate  (cytoplasm)
   Genes: ARE1 or ARE2
   Note: rxnDirection curated (PR #227)

2. C-s24 sterol reductase
   ergosta-5,7,22,24(28)-tetraen-3beta-ol + H+ + NADPH -> ergosterol + NADP(+)  (cytoplasm)
   Genes: ERG4

3. lanosterol synthase
   (S)-2,3-epoxysqualene -> lanosterol  (cytoplasm)
   Genes: ERG7

4. cytochrome P450 lanosterol 14-alpha-demethylase (NADP)
   2 H+ + lanosterol + 3 NADPH + 3 oxygen -> 4,4-dimethyl-5alpha-cholesta-8,14,24-trien-3beta-ol + formate + 4 H2O + 3 NADP(+)  (cytoplasm)
   Genes: ERG11 and NCP1

5. C-14 sterol reductase
   4,4-dimethyl-5alpha-cholesta-8,14,24-trien-3beta-ol + H+ + NADPH -> 14-demethyllanosterol + NADP(+)  (cytoplasm)
   Genes: ERG24

6. C-4 sterol methyl oxidase (4,4-dimethylzymosterol)
   14-demethyllanosterol + 5 H+ + 3 oxygen + 6 Ferrocytochrome b5 -> 4beta-methylzymosterol-4alpha-carboxylic acid + 4 H2O + 6 Ferricytochrome b5  (cytoplasm)
   Genes: ERG25
   Note: model.S(601,217) curated (PR #222)

7. C-3 sterol dehydrogenase (4-methylzymosterol)
   4beta-methylzymosterol-4alpha-carboxylic acid + NAD -> 3-dehydro-4-methylzymosterol + carbon dioxide + NADH  (cytoplasm)
   Genes: ERG26
   Note: model.S(601,211) curated (PR #222)

8. C-3 sterol keto reductase (4-methylzymosterol)
   3-dehydro-4-methylzymosterol + H+ + NADPH -> 4alpha-methylzymosterol + NADP(+)  (cytoplasm)
   Genes: ERG27

9. C-4 methyl sterol oxidase
   4alpha-methylzymosterol + H+ + NADPH + oxygen -> H2O + NADP(+) + zymosterol intermediate 1a  (cytoplasm)
   Genes: ERG25

10. C-3 sterol dehydrogenase
   NADP(+) + zymosterol intermediate 1c -> carbon dioxide + NADPH + zymosterol intermediate 2  (cytoplasm)
   Genes: ERG26
   Note: model.S(601,210) curated (PR #222)

11. C-3 sterol keto reductase (zymosterol)
   H+ + NADPH + zymosterol intermediate 2 -> NADP(+) + zymosterol  (cytoplasm)
   Genes: ERG27

12. cholestenol delta-isomerase, lumped reaction
   oxygen + S-adenosyl-L-methionine + zymosterol -> ergosta-5,7,22,24(28)-tetraen-3beta-ol + H+ + 2 H2O + S-adenosyl-L-homocysteine  (cytoplasm)

13. C-4 methyl sterol oxidase
   H+ + NADPH + oxygen + zymosterol intermediate 1a -> 2 H2O + NADP(+) + zymosterol intermediate 1b  (cytoplasm)
   Genes: ERG25

14. C-4 methyl sterol oxidase
   NADPH + oxygen + zymosterol intermediate 1b -> H2O + NADP(+) + zymosterol intermediate 1c  (cytoplasm)
   Genes: ERG25
   Note: model.S(601,216) curated (PR #222)

15. squalene epoxidase (NAD)
   H+ + NADH + oxygen + squalene -> (S)-2,3-epoxysqualene + H2O + NAD  (cytoplasm)
   Genes: ERG1

16. squalene epoxidase (NADP)
   H+ + NADPH + oxygen + squalene -> (S)-2,3-epoxysqualene + H2O + NADP(+)  (cytoplasm)
   Genes: ERG1

17. squalene synthase
   2 farnesyl diphosphate + H+ + NADPH -> 2 diphosphate + NADP(+) + squalene  (cytoplasm)
   Genes: ERG9

18. UDP-glucose:ergosterol glucosyltransferase
   ergosterol + UDP-D-glucose -> ergosterol 3-beta-D-glucoside + H+ + UDP  (cytoplasm)
   Genes: ATG26

Genes: ARE1, ARE2, ERG24, ERG26, ERG27, ERG25, ERG4, ERG11, NCP1, ERG7, ERG1, ERG9, ATG26

Subsystem: Steroid biosynthesis